Other Amino Acid Metabolism in an organism or community that the file does not name
Subsystem of SRR9275144.asm1 (Gibbons-Lab/2021_microbiome_course_data), a genome-scale metabolic model of an organism or community that the file does not name. It holds 3 reactions and 2 genes.
The model file names no subsystems; reactions are grouped by the subsystem or pathway that their identifiers have in BiGG, VMH, KEGG or MetaCyc, so a group may be only a fragment of its pathway.

- Acetamide + H2O -> Acetate + Ammonium in the cytosol. Amidase (EC 3.5.1.4), encoded by k141_83_83.
- Choline + Nicotinamide adenine dinucleotide -> Betaine aldehyde + H+ + Nicotinamide adenine dinucleotide - reduced in the cytosol. Choline dehydrogenase (EC 1.1.1.1), encoded by k141_26_69.
- H+ + Ammonium hydroxide <-> H2O + Ammonium in the cytosol. NH4OH dissociation, no gene assigned.